Tyrosine metabolism in Staphylococcus aureus M1036
Subsystem of AGORA2 Staphylococcus aureus M1036, a genome-scale metabolic model of Staphylococcus aureus M1036, version 2.01. It holds 3 reactions and 4 genes.

reaction | equation | compartment | EC | gene rule | PMID
prephenate dehydrogenase | NAD+ + Prephenate → 3-(4-hydroxyphenyl)pyruvate + CO2 + NADH | cytosol | 1.3.1.12 | 1158711.3.909_15.peg | -
Tyrosine Transaminase | 2-Oxoglutarate + L-tyrosine ⇌ 3-(4-hydroxyphenyl)pyruvate + L-glutamate | cytosol | 2.6.1.1, 2.6.1.5, 2.6.1.57, 2.6.1.9 | 1158711.3.1542_21.peg or 1158711.3.309_17.peg | -
PrephenateNADP+ oxidoreductase(decarboxylating) | NADP+ + Prephenate → 3-(4-hydroxyphenyl)pyruvate + CO2 + NADPH | cytosol | 1.3.1.13 | U59_RS08830 | -

Genes: 1158711.3.909_15.peg, U59_RS08830, 1158711.3.1542_21.peg, 1158711.3.309_17.peg